Staphylococcus aureus infection - Staphylococcus aureus subsp. aureus MW2 (CA-MRSA)
KEGG pathway sam05150
Organism: Staphylococcus aureus subsp. aureus MW2 (CA-MRSA) (Prokaryotes > Bacteria > Bacilli > Staphylococcus)
Projected from a reference pathway through KEGG orthologs, so not all of it need apply to this organism.
Class: Human Diseases > Infectious disease: bacterial

[Genes]
  clfB (MW2551): Clumping factor B [K14192]
  isdA (MW1012): cell surface protein [K14193]
  sdrC (MW0516): Ser-Asp rich fibrinogen-binding bone sialoprotein-binding protein [K14194]
  sdrD (MW0517): Ser-Asp rich fibrinogen-binding bone sialoprotein-binding protein [K14194]
  sdrE (MW0518): Ser-Asp rich fibrinogen-binding bone sialoprotein-binding protein [K14194]
  ORFID:MW2416 (MW2416): hypothetical protein, similar to surface protein precursor [K14195]
  spa (MW0084): IMMUNOGLOBULIN G BINDING PROTEIN A PRECURSOR [K14196]
  sbi (MW2341): IgG-binding protein SBI [K14197]
  sak (MW1885): STAPHYLOKINASE PRECURSOR [K14198]
  MW0205: hypothetical protein [K14199]
  ORFID:MW1041 (MW1041): hypothetical protein, similar to fibrinogen-binding protein [K14199]
  MW1884: hypothetical protein [K14199]
  MW1040: fibrinogen-binding protein [K14200]
  clfA (MW0764): fibrinogen-binding protein [K14201]
  set22 (MW0388): ORFID:MW0388; exotoxin homolog [Genomic island nu Sa alpha2] [K23586]
  MW1038: hypothetical protein [K14203]
  set20 (MW0386): ORFID:MW0386; exotoxin homolog [Genomic island nu Sa alpha2] [K23587]
  set21 (MW0387): ORFID:MW0387; exotoxin homolog [Genomic island nu Sa alpha2] [K23587]
  set26 (MW0394): ORFID:MW0394; exotoxin homolog [Genomic island nu Sa alpha2] [K23587]
  ORFID:MW0863 (MW0863): hypothetical protein, similar to cell surface protein Map-w [K14204]
  truncated_map-W (MW1880): truncated cell surface protein map-w [K14204]
  vraF (MW0623): ABC transporter ATP-binding protein [K19079]
  vraG (MW0624): ABC transporter permease [K19080]
  dltA (MW0814): D-alanine-D-alanyl carrier protein ligase [K03367; EC 6.1.1.13]
  dltB (MW0815): DltB membrane protein [K03739]
  dltC (MW0816): D-alanyl carrier protein [K14188; EC 6.1.1.13]
  dltD (MW0817): poly D-alanine transfer protein [K03740]
  fmtC (MW1247): oxacillin resistance-related FmtC protein [K14205; EC 2.3.2.3]
  aur (MW2558): zinc metalloproteinase aureolysin [K01401; EC 3.4.24.29]
  lukF (MW1378): Panton-Valentine leukocidin chain F precursor [K11038]
  lukS (MW1379): Panton-Valentine leukocidin chain S precursor [K11038]
  lukD (MW1767): leukotoxin [K11038]
  lukE (MW1768): leukotoxin LukE [K11038]
  ORFID:MW1941 (MW1941): hypothetical protein, similar to synergohymenotropic toxin precursor - Staphylococcus intermedius [K11038]
  ORFID:MW1942 (MW1942): hypothetical protein, similar to leukocidin chain lukM precursor [K11038]
  hlgA (MW2342): gamma-hemolysin chain II precursor [K11038]
  hlgC (MW2343): gamma-hemolysin component C [K11038]
  hlgB (MW2344): gamma-hemolysin component B [K11038]
  MW0051: enterotoxin H [K11040]
  sec4 (MW0759): ENTEROTOXIN TYPE C PRECURSOR [K11040]
  sel2 (MW0760): extracellular enterotoxin L [K11040]
  ORFID:MW1552 (MW1552): enterotoxin homolog [K11040]
  sea (MW1889): staphylococcal enterotoxin A precursor [K11040]
  seq (MW1937): staphylococcal enterotoxin Q [K11040]
  sek2 (MW1938): staphylococcal enterotoxin Sek [K11040]
  MW1054: conserved hypothetical protein [K11041]
